One subsystem of Generic genome-scale metabolic model of Homo sapiens (WalhoutLab/eFPA), a genome-scale metabolic model of Homo sapiens: 131 reactions and 134 genes.

- H+ + palmitoyl-CoA + serine => 3-dehydrosphinganine + CO2 + CoA in the cytosol. HMR_0738 (EC 2.3.1.50), encoded by SPTLC1 and SPTLC2 and SPTLC3. PMID 17023427, 9363775, 17331073, 11242114, 10722674, 12704216, 1317856.
- 3-dehydrosphinganine + H+ + NADPH => NADP+ + sphinganine in the cytosol. HMR_0741 (EC 1.1.1.102), encoded by KDSR. PMID 15328338, 1317856.
- ATP + sphinganine => ADP + H+ + sphinganine-1-phosphate in the cytosol. HMR_0744 (EC 2.7.1.91), encoded by SPHK2 or DBP or SPHK1. PMID 10947957, 10751414, 10802064, 11410609, 2061324.
- H2O + sphinganine-1-phosphate => Pi + sphinganine in the cytosol. HMR_0746 (EC 3.1.3.4), encoded by PLPP1 or LPIN2 or LPIN3 or LPIN1 or PLPP2 or PLPP3. PMID 12411432, 12815058, 7575445.
- sphinganine + acyl-CoA pool => CoA + dihydroceramide pool + H+ in the cytosol. Sphingosine N-Acyltransferase (EC 2.3.1.24), encoded by CERS4 or CERS5 or CERS2 or CERS3 or CERS6 or CERS1. PMID 16793762, 16100120, 18165233, 1317856, 9655376.
- dihydroceramide pool + H+ + NADPH + O2 => H2O + NADP+ + phytoceramide pool in the cytosol. HMR_0715 (EC 1.14.-.-), encoded by DEGS1 or DEGS2. PMID 15063729.
- H2O + phytoceramide pool => phytosphingosine + fatty acid pool in the cytosol. HMR_0716 (EC 3.5.1.23), encoded by ACER3 or ASAH1 or ACER1 or ACER2 or ASAH2. PMID 11356846.
- dihydroceramide pool + H2O <=> sphinganine + fatty acid pool in the cytosol. Ceramidase (EC 3.5.1.23), encoded by ACER3 or ASAH1 or ACER1 or ACER2 or ASAH2. PMID 12133002, 4475632, 5810070.
- dihydroceramide pool + H+ + NADPH + O2 => ceramide pool + 2 H2O + NADP+ in the cytosol. HMR_0754 (EC 1.14.-.-), encoded by DEGS1 or DEGS2. PMID 11937514, 9188692, 16137923, 9312549, 9677340, 8449895, 10880336, 10722759.
- ceramide pool + PC-LD pool => 1,2-diacylglycerol-LD-PC pool + SM pool in the cytosol. HMR_0736 (EC 2.7.8.27), encoded by SGMS2 or SGMS1. PMID 17449912, 14685263, 19233134, 4339164, 4817756, 17982138.
- H2O + SM pool => ceramide pool + H+ + phosphocholine in the cytosol. Sphingomyelin Phosphodiesterase (EC 3.1.4.12), encoded by SMPD3 or SMPD2 or SMPD4 or SMPD1 or ENPP7. PMID 10823942, 12885774, 37279.
- ceramide pool + CoA + H+ => sphingosine + acyl-CoA pool in the cytosol. Sphingosine N-Acyltransferase (EC 2.3.1.24), encoded by CERS4 or CERS5 or CERS2 or CERS3 or CERS6 or CERS1. PMID 17713573, 1317856, 9655376.
- ATP + sphingosine => ADP + H+ + sphingosine-1-phosphate in the cytosol. HMR_0773 (EC 2.7.1.91), encoded by SPHK2 or DBP or SPHK1. PMID 10947957, 10751414, 10802064, 11410609, 2061324.
- H2O + sphingosine-1-phosphate => Pi + sphingosine in the cytosol. HMR_0775 (EC 3.1.3.4), encoded by PLPP1 or LPIN2 or LPIN3 or LPIN1 or PLPP2 or PLPP3. PMID 9705349.
- sphingosine-1-phosphate => ethanolamine-phosphate + hexadecenal in the cytosol. HMR_0779 (EC 4.1.2.27), encoded by SGPL1. PMID 18558101, 11018465, 2061324, 5432798.
- ethanolamine-phosphate + hexadecanal => sphinganine-1-phosphate in the cytosol. HMR_0748 (EC 4.1.2.27), encoded by SGPL1. PMID 8558101, 11018465, 2061324, 5432798.
- H+ + hexadecenal + NADPH => hexadecanal + NADP+ in the cytosol. HMR_0781 (EC 1.3.1.27), no gene assigned.
- ATP + ceramide pool => ADP + ceramide-1P pool + H+ in the cytosol. HMR_0760 (EC 2.7.1.138), encoded by CERK. PMID 11956206.
- ceramide-1P pool + H2O => ceramide pool + Pi in the cytosol. Phosphatidate Phosphatase (EC 3.1.3.4), encoded by PLPP1 or LPIN2 or PLPPR2 or PLPPR4 or PLPPR3 or LPIN3 or LPIN1 or PLPP2 or PLPP5 or PLPP3 or PLPP4. PMID 8403799.
- ceramide pool + UDP-glucose => glucosylceramide pool + H+ + UDP in the cytosol. Ceramide Glucosyltransferase (EC 2.4.1.80), encoded by UGCG. PMID 10856719.
- glucosylceramide pool + H2O => ceramide pool + glucose in the cytosol. HMR_0762 (EC 3.2.1.45), encoded by GBA2 or GBA1 or GBA3. PMID 12133002, 4475632, 5810070.
- ceramide pool [extracellular] <=> ceramide pool [cytosol]. Ceramide Diffusion, no gene assigned.
- H2O + SM pool => sphingosylphosphorylcholine + fatty acid pool in the cytosol. HMR_8245, no gene assigned.
- H2O + sphingosylphosphorylcholine => H+ + phosphocholine + sphingosine in the cytosol. HMR_8246 (EC 3.1.4.12), encoded by SMPD3 or SMPD2 or SMPD4 or SMPD1 or ENPP7.
- dihydroceramide pool + NADP+ => ceramide pool + H+ + NADPH in the cytosol. HMR_8219, encoded by DEGS1 or DEGS2.
- dihydroceramide pool + FAD => ceramide pool + FADH2 in the cytosol. HMR_8220, encoded by DEGS1 or DEGS2.
- dihydroceramide pool + H+ + NADH + O2 => ceramide pool + 2 H2O + NAD+ in the cytosol. RE2675, no gene assigned. PMID 10722759, 10880336, 11937514, 8449895.
- dihydroceramide pool + H+ + NADPH + O2 => H2O + NADP+ + Phytoceramide in the cytosol. Sphingolipid C-4 Hydroxylase (Des2), encoded by DEGS2.
- CDP-choline + ceramide pool <=> CMP + H+ + SM pool in the endoplasmic reticulum. Ceramide Cholinephosphotransferase (EC 2.7.8.3), no gene assigned. PMID 10856719, 13610834.
- H2O + sphingosine-1-phosphate => Pi + sphingosine in the extracellular. Phosphatidate Phosphatase (EC 3.1.3.4), encoded by PLPP1 or PLPP2 or PLPP3. PMID 9705349.
- glucosylceramide pool + UDP-galactose => H+ + LacCer pool + UDP in the Golgi apparatus. HMR_8147 (EC 2.4.1.-), encoded by B3GNT3.
- LacCer pool + UDP-galactose => globotriaosylceramide + H+ + UDP in the Golgi apparatus. HMR_8148 (EC 2.4.1.228), encoded by A4GALT.
- globotriaosylceramide + UDP-N-acetyl-D-galactosamine => globoside + H+ + UDP in the Golgi apparatus. HMR_8149 (EC 2.4.1.79), encoded by B3GALNT1.
- globoside + UDP-galactose => galactosylgloboside + H+ + UDP in the Golgi apparatus. HMR_8150 (EC 2.4.1.-), encoded by B3GALT5.
- galactosylgloboside + UDP-N-acetylglucosamine => glcnac-gal-globoside + H+ + UDP in the Golgi apparatus. HMR_8151 (EC 2.4.1.-), encoded by B3GNT3.
- glcnac-gal-globoside + UDP-galactose => gal-glcnac-gal-globoside + H+ + UDP in the Golgi apparatus. HMR_8152 (EC 2.4.1.-), encoded by B3GNT3.
- CMP-N-acetylneuraminate + galactosylgloboside => CMP + H+ + sialyl-galactosylgloboside in the Golgi apparatus. HMR_8155 (EC 2.4.99.4), encoded by ST3GAL1 or ST3GAL4 or ST3GAL2.
- CMP-N-acetylneuraminate + sialyl-galactosylgloboside => CMP + H+ + sialyl(1,3)-sialyl(2,6)-galactosylgloboside in the Golgi apparatus. HMR_8156 (EC 2.4.99.-), encoded by ST6GALNAC2.
- CMP-N-acetylneuraminate + sialyl-galactosylgloboside => CMP + H+ + sialyl(2,3)-sialyl(2,6)-galactosylgloboside in the Golgi apparatus. HMR_8159 (EC 2.4.99.-), encoded by ST6GALNAC2.
- CMP-N-acetylneuraminate + sialyl-galactosylgloboside => CMP + disialylgalactosylgloboside + H+ in the Golgi apparatus. HMR_8162 (EC 2.4.99.8), encoded by ST8SIA1.
- galactosylgloboside + GDP-L-fucose => fucosyl-galactosylgloboside + GDP + H+ in the Golgi apparatus. HMR_8221 (EC 2.4.1.69), encoded by FUT1 or FUT2.
- globoside + N-acetylgalactosamine => beta-GalNAc-globoside + H2O in the Golgi apparatus. HMR_8194 (EC 2.4.1.-), encoded by B3GNT3.
- globoside + UDP-N-acetyl-D-galactosamine => alpha-GalNAc-globoside + H+ + UDP in the Golgi apparatus. HMR_8198 (EC 2.4.1.88), encoded by GBGT1.
- globotriaosylceramide + UDP-galactose => galthcrm heparan sulfate + H+ + UDP in the Golgi apparatus. HMR_8249 (EC 2.4.1.-), encoded by B3GNT3.
- galthcrm heparan sulfate + UDP-galactose => galgalthcrm heparan sulfate + H+ + UDP in the Golgi apparatus. HMR_8250 (EC 2.4.1.-), encoded by B3GNT3.
- galgalthcrm heparan sulfate + UDP-galactose => galgalgalthcrm heparan sulfate + H+ + UDP in the Golgi apparatus. HMR_8251 (EC 2.4.1.-), encoded by B3GNT3.
- LacCer pool + UDP-N-acetyl-D-galactosamine => GA2 + H+ + UDP in the Golgi apparatus. HMR_8165 (EC 2.4.1.92), encoded by B4GALNT1.
- GA2 + UDP-galactose => GA1 + H+ + UDP in the Golgi apparatus. HMR_8166 (EC 2.4.1.62), encoded by B3GALT4.
- CMP-N-acetylneuraminate + GA1 => CMP + GM1b + H+ in the Golgi apparatus. HMR_8167 (EC 2.4.99.4), encoded by ST3GAL1 or ST3GAL4 or ST3GAL2.
- CMP-N-acetylneuraminate + GM1b => CMP + GD1alpha + H+ in the Golgi apparatus. HMR_8168 (EC 2.4.99.-, 2.4.99.7), encoded by ST6GALNAC5 or ST6GALNAC4 or ST6GALNAC6 or ST6GALNAC3.
- CMP-N-acetylneuraminate + GD1alpha => CMP + GT1aalpha + H+ in the Golgi apparatus. HMR_8169 (EC 2.4.99.-), encoded by ST6GALNAC2.
- CMP-N-acetylneuraminate + GT1aalpha => CMP + GQ1balpha + H+ in the Golgi apparatus. HMR_8170 (EC 2.4.99.-), encoded by ST6GALNAC2.
- CMP-N-acetylneuraminate + GM1b => CMP + GD1c + H+ in the Golgi apparatus. HMR_8171 (EC 2.4.99.-), encoded by ST8SIA5. PMID 9199191.
- CMP-N-acetylneuraminate + GA2 => CMP + GM2alpha + H+ in the Golgi apparatus. HMR_8172 (EC 2.4.99.-), encoded by ST6GALNAC2.
- GM2alpha + UDP-galactose => GM1alpha + H+ + UDP in the Golgi apparatus. HMR_8173 (EC 2.4.1.-), encoded by B3GNT3.
- CMP-N-acetylneuraminate + GM1alpha => CMP + GD1beta + H+ in the Golgi apparatus. HMR_8174 (EC 2.4.99.-), encoded by ST6GALNAC2.
- CMP-N-acetylneuraminate + LacCer pool => CMP + GM3 + H+ in the Golgi apparatus. HMR_8184 (EC 2.4.99.9), encoded by ST3GAL5.
- CMP-N-acetylneuraminate + GM3 => CMP + GD3 + H+ in the Golgi apparatus. HMR_8179, encoded by ST8SIA1.
- CMP-N-acetylneuraminate + GD3 => CMP + GT3 + H+ in the Golgi apparatus. HMR_8180 (EC 2.4.99.-), encoded by ST8SIA5. PMID 9199191.
- GT3 + UDP-N-acetyl-D-galactosamine => GT2 + H+ + UDP in the Golgi apparatus. HMR_8192 (EC 2.4.1.92), encoded by B4GALNT1.
- GT2 + UDP-galactose => GT1c + H+ + UDP in the Golgi apparatus. HMR_8187 (EC 2.4.1.62), encoded by B3GALT4.
- CMP-N-acetylneuraminate + GT1c => CMP + GQ1c + H+ in the Golgi apparatus. HMR_8176 (EC 2.4.99.-), encoded by ST6GALNAC2.
- CMP-N-acetylneuraminate + GQ1c => CMP + GP1c + H+ in the Golgi apparatus. HMR_8177 (EC 2.4.99.-), encoded by ST8SIA5. PMID 1606358.
- CMP-N-acetylneuraminate + GQ1c => CMP + GP1calpha + H+ in the Golgi apparatus. HMR_8183 (EC 2.4.99.-), encoded by ST8SIA5.
- acetyl-CoA + GT3 => 9-O-acetylated-GT3 + CoA in the Golgi apparatus. HMR_8228, encoded by SLC33A1.
- GD3 + UDP-N-acetyl-D-galactosamine => GD2 + H+ + UDP in the Golgi apparatus. HMR_8191 (EC 2.4.1.92), encoded by B4GALNT1.
- GD2 + UDP-galactose => GD1b + H+ + UDP in the Golgi apparatus. HMR_8186 (EC 2.4.1.62), encoded by B3GALT4.
- CMP-N-acetylneuraminate + GD1b => CMP + GT1b + H+ in the Golgi apparatus. HMR_8189 (EC 2.4.99.4), encoded by ST3GAL1 or ST3GAL4 or ST3GAL2.
- CMP-N-acetylneuraminate + GT1b => CMP + GQ1balpha + H+ in the Golgi apparatus. HMR_8178 (EC 2.4.99.-), encoded by ST6GALNAC6.
- CMP-N-acetylneuraminate + GT1b => CMP + GQ1b + H+ in the Golgi apparatus. HMR_8181 (EC 2.4.99.-), encoded by ST8SIA5. PMID 9199191.
- acetyl-CoA + GD3 => 9-O-acetylated-GD3 + CoA in the Golgi apparatus. HMR_8226, encoded by SLC33A1.
- GM3 + UDP-N-acetyl-D-galactosamine => GM2 + H+ + UDP in the Golgi apparatus. HMR_8190 (EC 2.4.1.92), encoded by B4GALNT1.
- GM2 + UDP-galactose => GM1 + H+ + UDP in the Golgi apparatus. HMR_8185 (EC 2.4.1.62), encoded by B3GALT4.
- CMP-N-acetylneuraminate + GM1 => CMP + GD1a + H+ in the Golgi apparatus. HMR_8188 (EC 2.4.99.4), encoded by ST3GAL1 or ST3GAL4 or ST3GAL2.
- CMP-N-acetylneuraminate + GD1a => CMP + GT1aalpha + H+ in the Golgi apparatus. HMR_8175 (EC 2.4.99.-), encoded by ST6GALNAC6.
- CMP-N-acetylneuraminate + GD1a => CMP + GT1a + H+ in the Golgi apparatus. HMR_8182 (EC 2.4.99.-), encoded by ST8SIA5. PMID 9199191.
- beta-GalNAc-globoside + H+ + UDP => globoside + UDP-N-acetyl-D-galactosamine in the lysosome. HMR_8197, no gene assigned.
- alpha-GalNAc-globoside + H+ + UDP => globoside + UDP-N-acetyl-D-galactosamine in the lysosome. HMR_8201 (EC 3.2.1.49), encoded by NAGA.
- H2O + LacCer pool => galactose + glucosylceramide pool in the lysosome. HMR_0786 (EC 3.2.1.23), encoded by LCT and GLB1L and GLB1 and TMPPE.
- D-galactosyl-N-acylsphingosine + PAPS => H+ + PAP + sulfatide galactocerebroside in the Golgi apparatus. HMR_8206 (EC 2.8.2.11), encoded by GAL3ST1.
- H2O + sulfatide galactocerebroside => D-galactosyl-N-acylsphingosine + H+ + sulfate in the lysosome. HMR_8209, encoded by ARSA.
- D-galactosyl-N-acylsphingosine + H2O => ceramide pool + galactose in the lysosome. HMR_8210 (EC 3.2.1.46), encoded by GALC.
- ceramide pool + H2O => sphingosine + fatty acid pool in the lysosome. HMR_8211, encoded by ASAH1.
- digalactosylceramide + PAPS => digalactosylceramidesulfate + H+ + PAP in the Golgi apparatus. HMR_8212 (EC 2.8.2.11), encoded by GAL3ST1.
- digalactosylceramide + H2O => D-galactosyl-N-acylsphingosine + galactose in the lysosome. HMR_8217 (EC 3.2.1.22), encoded by GLA.
- acetyl-CoA + GD3 => 9-O-acetylated-GD3 + CoA in the cytosol. HMR_8224, encoded by SLC33A1.
- acetyl-CoA + GT3 => 9-O-acetylated-GT3 + CoA in the cytosol. HMR_8227, encoded by SLC33A1.
- H2O + sphinganine-1-phosphate => Pi + sphinganine in the endoplasmic reticulum. HMR_8233 (EC 3.1.3.-), encoded by SGPP1.
- H2O + sphingosine-1-phosphate => Pi + sphingosine in the endoplasmic reticulum. HMR_8235 (EC 3.1.3.-), encoded by SGPP1.
- sphinganine-1-phosphate => ethanolamine-phosphate + hexadecanal in the endoplasmic reticulum. HMR_8237 (EC 4.1.2.27), encoded by SGPL1.
- H2O + sphingosine-1-phosphate => ethanolamine-phosphate + H+ + palmitate in the endoplasmic reticulum. HMR_8238 (EC 4.1.2.27), encoded by SGPL1.
- ceramide pool + UDP-glucose => glucosylceramide pool + H+ + UDP in the endoplasmic reticulum. HMR_8248 (EC 2.4.1.80), encoded by UGCG.
- glucosylceramide pool + UDP-galactose => H+ + LacCer pool + UDP in the endoplasmic reticulum. HMR 0765 (EC 2.4.1.-), encoded by GLT8D1 or B4GALT7 or PIGV or PIGB or POMGNT1 or B4GALT1 or UGGT2 or GALNTL5 or GALNT7 or B4GALT2 or A4GNT or B4GALT6 or PIGZ or GLT8D2 or B4GALT4 or GCNT7 or STT3A or UGGT1 or B4GALNT3 or PIGM or OGT or GBGT1 or B3GNT7 or B4GALT5 or B4GALT3 or B3GALT2 or B3GALNT2 or POGLUT1 or STT3B or B4GALNT2 or MGAT5B or B3GNT2 or B3GALT1 or FUT9 or POFUT3 or QTGAL or B3GNT4 or B3GNT5 or B3GNT8 or B3GNT3 or FUT7 or B4GALNT4 or B3GALT5 or B3GLCT or ENSG00000189366 or FUT4 or POFUT4 or B3GNT6 or GLT6D1 or MGAT4D or B3GNT9 or ALG1L2. PMID 10856719.
- UDP-N-acetyl-D-galactosamine + Galactosyl Glucosyl Ceramide => GA2 + H+ + UDP in the Golgi apparatus. Beta-1, 4 N-Acetylgalactosaminyltransferase (EC 2.4.1.92), encoded by B4GALNT1. PMID 1601877, 8702839.
- H2O + Ganglioside Gm1 => galactose + GM2 in the lysosome. Beta-Galactosidase, Lysosomal, encoded by CTSA or GALNS or GLB1 or GM2A or PSAP or NEU1.
- GM2 + H2O => GM3 + N-acetylgalactosamine in the lysosome. Hexosaminidase A, Lysosomal, encoded by HEXB and GM2A and HEXA.
- GM3 + H2O => N-acetylneuraminate + Galactosyl Glucosyl Ceramide in the lysosome. Sialidase, Lysosomal (Neu1), encoded by CTSA and GALNS and GLB1 and NEU1.
- H2O + GA1 => galactose + GA2 in the lysosome. Beta-Galactosidase, Lysosomal, encoded by CTSA or GALNS or GLB1 or GM2A or PSAP or NEU1.
- H2O + GA2 => N-acetylgalactosamine + Galactosyl Glucosyl Ceramide in the lysosome. Hexosaminidase A;Lysosomal Or Hexosaminidase B;Lysosomal, encoded by (HEXB and GM2A and HEXA) or (HEXB and GM2A).
- H2O + GD1b => galactose + GD2 in the lysosome. Beta-Galactosidase, Lysosomal, encoded by GLB1.
- H2O + GD2 => N-acetylgalactosamine + GD3 in the lysosome. Hexosaminidase A, Lysosomal, encoded by HEXB and HEXA.
- H2O + GM1alpha => galactose + GM2alpha in the lysosome. Beta-Galactosidase Lysosomal, encoded by GLB1.
- globotriaosylceramide + H2O => galactose + Galactosyl Glucosyl Ceramide in the lysosome. Alpha-Galactosidase, Lysosomal, encoded by GLA and PSAP.
- GD1a + H2O => N-acetylneuraminate + Ganglioside Gm1 in the cytosol. Sialidase, Cytosol (Neu2), encoded by NEU2.
- H2O + Ganglioside Gm1 => GA1 + N-acetylneuraminate in the cytosol. Sialidase, Cytosol (Neu2), encoded by NEU2.
- GD1b + H2O => N-acetylneuraminate + Ganglioside Gm1 in the cytosol. Sialidase, Cytosol (Neu2), encoded by NEU2.
- GD1c + H2O => N-acetylneuraminate + GM1b in the extracellular. Sialidase, Plasma Membrane (Neu3), no gene assigned.
- H2O + GM1b => N-acetylneuraminate + GA1 in the extracellular. Sialidase, Plasma Membrane (Neu3), encoded by NEU3.
- H2O + GD1a => N-acetylneuraminate + Ganglioside Gm1 in the extracellular. Sialidase, Plasma Membrane (Neu3), encoded by NEU3.
- GQ1b + H2O => N-acetylneuraminate + GT1b in the extracellular. Sialidase, Plasma Membrane (Neu3), encoded by NEU3.
- H2O + GT1b => N-acetylneuraminate + GD1b in the extracellular. Sialidase, Plasma Membrane (Neu3), encoded by NEU3.
- H2O + GD1b => N-acetylneuraminate + Ganglioside Gm1 in the extracellular. Sialidase, Plasma Membrane (Neu3), encoded by NEU3.
- H2O + GD2 => GM2 + N-acetylneuraminate in the extracellular. Sialidase, Plasma Membrane (Neu3), encoded by NEU3.
- H2O + GM2 => N-acetylgalactosamine + GM3 in the extracellular. Hexosaminidase A, Plasma Membrane, encoded by HEXB and GM2A and HEXA.
- H2O + GM3 => N-acetylneuraminate + Galactosyl Glucosyl Ceramide in the extracellular. Sialidase, Plasma Membrane (Neu3), encoded by NEU3.
- H2O + Galactosyl Glucosyl Ceramide => galactose + glucosylceramide pool in the extracellular. Beta-Galactosidase, Plasma Membrane, encoded by GLB1.
- galactose + glucosylceramide pool => H2O + LacCer pool in the extracellular. HMR_0766 (EC 3.2.1.23), encoded by LCT or GLB1L or GLB1. PMID 12133002, 4475632, 5810070.
- glucosylceramide pool + H2O => glucose + ceramide pool in the extracellular. Beta-Glucosidase, Plasma Membrane (Gba2), encoded by GBA2.
- PC-LD pool + ceramide pool => SM pool + 1,2-diacylglycerol-LD-PC pool in the extracellular. Sphingomyelin Synthase 2, encoded by SGMS2.
- GM3 + CMP-N-acetylneuraminate => CMP + H+ + GD3 in the extracellular. Alpha-N-Acetylneuraminate Alpha-2, 8-Sialyltransferase, encoded by ST8SIA4.
- H2O + GD3 => N-acetylneuraminate + GM3 in the extracellular. Sialidase, Plasma Membrane (Neu3), encoded by NEU3.
- H2O + GD1a => N-acetylneuraminate + Ganglioside Gm1 in the nucleus. Sialidase, Nucleus (Neu3 Or Neu1), encoded by NEU3 or NEU1.
- ATP + Phytosphingosine => ADP + H+ + Phytosphingosine-1-Phosphate in the cytosol. Sphingosine Kinase 1, encoded by SPHK1.
- Phytosphingosine-1-Phosphate => ethanolamine-phosphate + 2-Hydroxyhexadecanal in the cytosol. Sphingosine-1-Phosphate Lyase 1 (Phytosphingosine-1-Phosphate, Cytosol), no gene assigned.
- ATP + sphingosine => ADP + H+ + sphingosine-1-phosphate in the nucleus. Sphingosine Kinase 2, encoded by SPHK2.
- ATP + sphinganine => ADP + H+ + sphinganine-1-phosphate in the nucleus. Sphingosine Kinase 2, encoded by SPHK2.
- ceramide pool + CoA + H+ => sphingosine + acyl-CoA pool in the Golgi apparatus. HMR_0733 (EC 3.5.1.23), encoded by ASAH1 or ACER1 or ACER2 or ASAH2. PMID 16940153.
- ceramide pool + PC-LD pool => SM pool + 1,2-diacylglycerol-LD-PC pool in the Golgi apparatus. HMR_0735 (EC 2.7.8.27), encoded by SGMS2 or SGMS1. PMID 17449912, 14976195, 14685263, 4339164, 4817756.
- H2O + SM pool => ceramide pool + H+ + phosphocholine in the Golgi apparatus. HMR_8242 (EC 3.1.4.12), encoded by SMPD3.
- ceramide pool + PC-LD pool => SM pool + 1,2-diacylglycerol-LD-PC pool in the nucleus. Sphingomyelin Synthase, no gene assigned.
- H2O + SM pool => H+ + ceramide pool + phosphocholine in the nucleus. Neutral Sphingomyelinase, encoded by SMPD3.

Genes: DEGS1, DEGS2, ACER3, ASAH1, ACER1, ACER2, ASAH2, SGMS2, SGMS1, SPTLC1, SPTLC2, SPTLC3, KDSR, SPHK2, DBP, SPHK1, PLPP1, LPIN2, LPIN3, LPIN1, PLPP2, PLPP3, SGPL1, CERS4, CERS5, CERS2, CERS3, CERS6, CERS1, CERK, UGCG, GBA2, GBA1, GBA3, GLT8D1, B4GALT7, PIGV, PIGB, POMGNT1, B4GALT1, UGGT2, GALNTL5, GALNT7, B4GALT2, A4GNT, B4GALT6, PIGZ, GLT8D2, B4GALT4, GCNT7, STT3A, UGGT1, B4GALNT3, PIGM, OGT, GBGT1, B3GNT7, B4GALT5, B4GALT3, B3GALT2, B3GALNT2, POGLUT1, STT3B, B4GALNT2, MGAT5B, B3GNT2, B3GALT1, FUT9, POFUT3, QTGAL, B3GNT4, B3GNT5, B3GNT8, B3GNT3, FUT7, B4GALNT4, B3GALT5, B3GLCT, ENSG00000189366, FUT4, POFUT4, B3GNT6, GLT6D1, MGAT4D, B3GNT9, ALG1L2, LCT, GLB1L, GLB1, PLPPR2, PLPPR4, PLPPR3, PLPP5, PLPP4, SMPD3, SMPD2, SMPD4, SMPD1, ENPP7, A4GALT, B3GALNT1, ST3GAL1, ST3GAL4, ST3GAL2, ST6GALNAC2, ST8SIA1, B4GALNT1, B3GALT4, ST6GALNAC5, ST6GALNAC4, ST6GALNAC6, ST6GALNAC3, ST8SIA5, ST3GAL5, NAGA, TMPPE, GAL3ST1, ARSA, GALC, GLA, FUT1, FUT2, SLC33A1, SGPP1, CTSA, GALNS, GM2A, PSAP, NEU1, HEXB, HEXA, NEU2, NEU3, ST8SIA4

Subsystem: Sphingolipid metabolism